Transport in an organism or community that the file does not name
Subsystem of AAA278I18_SEED_model (joshamilton/Hamilton_acI_2017), a genome-scale metabolic model of an organism or community that the file does not name. It holds 54 reactions and 46 genes.
The model file names no subsystems; reactions are grouped by the subsystem or pathway that their identifiers have in BiGG, VMH, KEGG or MetaCyc, so a group may be only a fragment of its pathway.

1. Dipeptide transport via ABC system (met-ala) (rxn05536_c0), EC 3.A.1.5.-
   ATP [cytosol_0] + H2O [cytosol_0] + met-L-ala-L [extracellular_0] → H+ [cytosol_0] + Phosphate [cytosol_0] + ADP [cytosol_0] + met-L-ala-L [cytosol_0]
   Genes: AAA278I18_CDS_1889 or AAA278I18_CDS_1887 or AAA278I18_CDS_1890

2. L-Valine-ABC transport (rxn05168_c0), EC 3.6.3.22
   ATP [cytosol_0] + H2O [cytosol_0] + L-Valine [extracellular_0] → H+ [cytosol_0] + Phosphate [cytosol_0] + ADP [cytosol_0] + L-Valine [cytosol_0]
   Genes: AAA278I18_CDS_1133 or AAA278I18_CDS_1131 or AAA278I18_CDS_1129 or AAA278I18_CDS_1132 or AAA278I18_CDS_1130

3. Dipeptide transport via ABC system (ala-leu) (rxn05544_c0), EC 3.6.3.23, 3.A.1.5.-
   ATP [cytosol_0] + H2O [cytosol_0] + Ala-Leu [extracellular_0] → H+ [cytosol_0] + Phosphate [cytosol_0] + ADP [cytosol_0] + Ala-Leu [cytosol_0]
   Genes: AAA278I18_CDS_1889 or AAA278I18_CDS_1887 or AAA278I18_CDS_1890

4. Deoxyribose transport via ABC system (rxn05549_c0), EC 3.6.3.17
   ATP [cytosol_0] + H2O [cytosol_0] + Thyminose [extracellular_0] → H+ [cytosol_0] + Phosphate [cytosol_0] + Thyminose [cytosol_0] + ADP [cytosol_0]
   Genes: unknown gene and AAA278I18_CDS_1243 and AAA278I18_CDS_1244 and AAA278I18_CDS_1440

5. Gly-Cys ABC transporters (rxn12848_c0), EC 3.A.1.5.-
   ATP [cytosol_0] + Gly-Cys [extracellular_0] + H2O [cytosol_0] → Gly-Cys [cytosol_0] + Phosphate [cytosol_0] + ADP [cytosol_0]
   Genes: AAA278I18_CDS_1889 or AAA278I18_CDS_1887 or AAA278I18_CDS_1890

6. NAD(P) transhydrogenase (rxn10125_c0), EC 1.6.1.1
   2 H+ [extracellular_0] + NADP [cytosol_0] + NADH [cytosol_0] ⇌ 2 H+ [cytosol_0] + NAD [cytosol_0] + NADPH [cytosol_0]
   Genes: AAA278I18_CDS_1193 and (AAA278I18_CDS_1192 or AAA278I18_CDS_1191)

7. Orthophosphate-ABC transport (rxn05145_c0), EC 3.6.3.27, 3.A.1.7.-, 7.3.2.1
   ATP [cytosol_0] + H2O [cytosol_0] + Phosphate [extracellular_0] ⇌ H+ [cytosol_0] + 2 Phosphate [cytosol_0] + ADP [cytosol_0]
   Genes: (AAA278I18_CDS_1846 or AAA278I18_CDS_1847) and AAA278I18_CDS_1849 and AAA278I18_CDS_1848 and AAA278I18_CDS_1845

8. Gly-Try ABC transporters (rxn12851_c0), EC 3.A.1.5.-
   ATP [cytosol_0] + H2O [cytosol_0] + Gly-Tyr [extracellular_0] → Phosphate [cytosol_0] + ADP [cytosol_0] + Gly-Tyr [cytosol_0]
   Genes: AAA278I18_CDS_1889 or AAA278I18_CDS_1887 or AAA278I18_CDS_1890

9. NADH dehydrogenase (ubiquinone-8 & 3.5 protons) (rxn10122_c0), EC 1.6.5.3
   4.5 H+ [cytosol_0] + Ubiquinone-8 [cytosol_0] + NADH [cytosol_0] ⇌ 3.5 H+ [extracellular_0] + Ubiquinol-8 [cytosol_0] + NAD [cytosol_0]
   Genes: AAA278I18_CDS_1695 and AAA278I18_CDS_1696 and AAA278I18_CDS_1694 and AAA278I18_CDS_1825 and AAA278I18_CDS_1689 and AAA278I18_CDS_1692 and AAA278I18_CDS_1686 and AAA278I18_CDS_1693 and (AAA278I18_CDS_726 or AAA278I18_CDS_1824) and AAA278I18_CDS_1690 and AAA278I18_CDS_1691 and AAA278I18_CDS_1687 and AAA278I18_CDS_1685 and AAA278I18_CDS_1688

10. Spermidine-ABC transport (rxn05175_c0), EC 3.6.3.31
   ATP [cytosol_0] + H2O [cytosol_0] + Spermidine [extracellular_0] → H+ [cytosol_0] + Phosphate [cytosol_0] + Spermidine [cytosol_0] + ADP [cytosol_0]
   Genes: unknown gene and AAA278I18_CDS_1001 and AAA278I18_CDS_1002 and unknown genes and AAA278I18_CDS_1003

11. potassium transport out via proton antiport (rxn05596_c0), EC 2.A.37.-.-
   H+ [extracellular_0] + K+ [cytosol_0] ⇌ H+ [cytosol_0] + K+ [extracellular_0]
   Genes: AAA278I18_CDS_1312 or AAA278I18_CDS_1311

12. Dipeptide transport via ABC system (cgly) (rxn05539_c0), EC 3.6.3.23, 3.A.1.5.-
   ATP [cytosol_0] + H2O [cytosol_0] + Cys-Gly [extracellular_0] → H+ [cytosol_0] + Phosphate [cytosol_0] + ADP [cytosol_0] + Cys-Gly [cytosol_0]
   Genes: AAA278I18_CDS_1889 or AAA278I18_CDS_1887 or AAA278I18_CDS_1890

13. Dipeptide transport via ABC system (ala-glu) (rxn05541_c0), EC 3.A.1.5.-
   ATP [cytosol_0] + H2O [cytosol_0] + ala-L-glu-L [extracellular_0] → H+ [cytosol_0] + Phosphate [cytosol_0] + ADP [cytosol_0] + ala-L-glu-L [cytosol_0]
   Genes: AAA278I18_CDS_1889 or AAA278I18_CDS_1887 or AAA278I18_CDS_1890

14. Dipeptide transport via ABC system (gly-asp) (rxn05537_c0), EC 3.6.3.23
   gly-asp-L [extracellular_0] + ATP [cytosol_0] + H2O [cytosol_0] → H+ [cytosol_0] + gly-asp-L [cytosol_0] + Phosphate [cytosol_0] + ADP [cytosol_0]
   Genes: AAA278I18_CDS_1889 or AAA278I18_CDS_1887 or AAA278I18_CDS_1890

15. cytochrome-c oxidase (H+/e- = 2) (rxn10043_c0), EC 1.9.3.1
   6 H+ [cytosol_0] + 2 Cytochrome c2+ [cytosol_0] + 0.5 O2 [cytosol_0] ⇌ 4 H+ [extracellular_0] + H2O [cytosol_0] + 2 Cytochrome c3+ [cytosol_0]
   Genes: unknown genes and AAA278I18_CDS_1512 and unknown gene

16. Dipeptide transport via ABC system (ala-his) (rxn05543_c0), EC 3.6.3.23, 3.A.1.5.-
   ATP [cytosol_0] + H2O [cytosol_0] + Ala-His [extracellular_0] → H+ [cytosol_0] + Phosphate [cytosol_0] + Ala-His [cytosol_0] + ADP [cytosol_0]
   Genes: AAA278I18_CDS_1889 or AAA278I18_CDS_1887 or AAA278I18_CDS_1890

17. Gly-Leu ABC transporters (rxn12849_c0), EC 3.A.1.5.-
   ATP [cytosol_0] + Gly-Leu [extracellular_0] + H2O [cytosol_0] → Gly-Leu [cytosol_0] + Phosphate [cytosol_0] + ADP [cytosol_0]
   Genes: AAA278I18_CDS_1889 or AAA278I18_CDS_1887 or AAA278I18_CDS_1890

18. Dipeptide transport via ABC system (ala-asp) (rxn05533_c0), EC 3.6.3.23, 3.A.1.5.-
   ATP [cytosol_0] + H2O [cytosol_0] + ala-L-asp-L [extracellular_0] → H+ [cytosol_0] + Phosphate [cytosol_0] + ADP [cytosol_0] + ala-L-asp-L [cytosol_0]
   Genes: AAA278I18_CDS_1889 or AAA278I18_CDS_1887 or AAA278I18_CDS_1890

19. Dipeptide transport via ABC system (ala-gln) (rxn05540_c0), EC 3.6.3.23, 3.A.1.5.-
   ATP [cytosol_0] + H2O [cytosol_0] + Ala-Gln [extracellular_0] → H+ [cytosol_0] + Phosphate [cytosol_0] + ADP [cytosol_0] + Ala-Gln [cytosol_0]
   Genes: AAA278I18_CDS_1889 or AAA278I18_CDS_1887 or AAA278I18_CDS_1890

20. L-Isoleucine-ABC transport (rxn05179_c0), EC 3.6.3.22
   ATP [cytosol_0] + H2O [cytosol_0] + L-Isoleucine [extracellular_0] → H+ [cytosol_0] + Phosphate [cytosol_0] + ADP [cytosol_0] + L-Isoleucine [cytosol_0]
   Genes: AAA278I18_CDS_1133 or AAA278I18_CDS_1131 or AAA278I18_CDS_1129 or AAA278I18_CDS_1130 or AAA278I18_CDS_1132

21. Ammonia transport via diffusion (rxn05466_c0)
   NH3 [extracellular_0] ⇌ NH3 [cytosol_0]
   Genes: AAA278I18_CDS_1564

22. L-Leucine-ABC transport (rxn05161_c0), EC 3.6.3.22
   ATP [cytosol_0] + H2O [cytosol_0] + L-Leucine [extracellular_0] → H+ [cytosol_0] + Phosphate [cytosol_0] + ADP [cytosol_0] + L-Leucine [cytosol_0]
   Genes: AAA278I18_CDS_1133 or AAA278I18_CDS_1131 or AAA278I18_CDS_1129 or AAA278I18_CDS_1130 or AAA278I18_CDS_1132

23. Hypoxanthine ion-coupled transport (rxn05201_c0)
   HYXN [extracellular_0] + H+ [extracellular_0] ⇌ HYXN [cytosol_0] + H+ [cytosol_0]
   Genes: AAA278I18_CDS_1097

24. iron (II) transport via ABC system (rxn05555_c0)
   ATP [cytosol_0] + H2O [cytosol_0] + Fe2+ [extracellular_0] → H+ [cytosol_0] + Phosphate [cytosol_0] + Fe2+ [cytosol_0] + ADP [cytosol_0]
   Genes: unknown gene

25. chlorideion transport out via diffusion (rxn10473_c0)
   Cl- [extracellular_0] ⇌ Cl- [cytosol_0]
   Genes: unknown gene

26. Dipeptide transport via ABC system (gly-glu) (rxn05534_c0)
   ATP [cytosol_0] + H2O [cytosol_0] + gly-glu-L [extracellular_0] → H+ [cytosol_0] + Phosphate [cytosol_0] + gly-glu-L [cytosol_0] + ADP [cytosol_0]
   Genes: AAA278I18_CDS_1889 or AAA278I18_CDS_1887 or AAA278I18_CDS_1890

27. Potassium uptake (rxn05206_c0), EC 1.A.1.-.-
   K+ [extracellular_0] ⇌ K+ [cytosol_0]
   Genes: AAA278I18_CDS_1798

28. Dipeptide transport via ABC system (gly-gln) (rxn05547_c0), EC 3.6.3.23, 3.A.1.5.-
   ATP [cytosol_0] + H2O [cytosol_0] + Gly-Gln [extracellular_0] → H+ [cytosol_0] + Phosphate [cytosol_0] + ADP [cytosol_0] + Gly-Gln [cytosol_0]
   Genes: AAA278I18_CDS_1889 or AAA278I18_CDS_1887 or AAA278I18_CDS_1890

29. Dipeptide transport via ABC system (gly-asn) (rxn05546_c0), EC 3.A.1.5.-
   gly-asn-L [extracellular_0] + ATP [cytosol_0] + H2O [cytosol_0] → H+ [cytosol_0] + gly-asn-L [cytosol_0] + Phosphate [cytosol_0] + ADP [cytosol_0]
   Genes: AAA278I18_CDS_1889 or AAA278I18_CDS_1887 or AAA278I18_CDS_1890

30. cadmium transport out via ABC system (rxn05516_c0), EC 3.6.3.3, 3.6.3.46, 3.A.3.-.-
   ATP [cytosol_0] + H2O [cytosol_0] + Cd2+ [cytosol_0] → H+ [cytosol_0] + Phosphate [cytosol_0] + Cd2+ [extracellular_0] + ADP [cytosol_0]
   Genes: AAA278I18_CDS_1622

31. cytosine transport in via proton symport (rxn05527_c0)
   Cytosine [extracellular_0] + H+ [extracellular_0] ⇌ Cytosine [cytosol_0] + H+ [cytosol_0]
   Genes: AAA278I18_CDS_1503

32. Nickel-ABC transport (rxn05174_c0), EC 3.6.3.24, 7.2.2.i
   Ni2+ [extracellular_0] + ATP [cytosol_0] + H2O [cytosol_0] → Ni2+ [cytosol_0] + H+ [cytosol_0] + Phosphate [cytosol_0] + ADP [cytosol_0]
   Genes: AAA278I18_CDS_1338

33. Mercury (Hg+2) ABC transporter (rxn10343_c0)
   ATP [cytosol_0] + H2O [cytosol_0] + Hg2+ [cytosol_0] → H+ [cytosol_0] + Phosphate [cytosol_0] + ADP [cytosol_0] + Hg2+ [extracellular_0]
   Genes: AAA278I18_CDS_1622

34. sulfate transport in via proton symport (rxn05651_c0), EC 2.A.53.-.-
   H+ [extracellular_0] + Sulfate [extracellular_0] ⇌ H+ [cytosol_0] + Sulfate [cytosol_0]
   Genes: unknown gene

35. Dipeptide transport via ABC system (ala-gly) (rxn05542_c0), EC 3.6.3.23, 3.A.1.5.-
   ATP [cytosol_0] + H2O [cytosol_0] + L-alanylglycine [extracellular_0] → H+ [cytosol_0] + Phosphate [cytosol_0] + L-alanylglycine [cytosol_0] + ADP [cytosol_0]
   Genes: AAA278I18_CDS_1889 or AAA278I18_CDS_1887 or AAA278I18_CDS_1890

36. Thiamine transport in via proton symport (rxn09657_c0)
   H+ [extracellular_0] + Thiamin [extracellular_0] ⇌ H+ [cytosol_0] + Thiamin [cytosol_0]
   Genes: AAA278I18_CDS_1503

37. Dipeptide transport via ABC system (gly-met) (rxn05535_c0), EC 3.6.3.23, 3.A.1.5.-
   ATP [cytosol_0] + Gly-Met [extracellular_0] + H2O [cytosol_0] → H+ [cytosol_0] + Gly-Met [cytosol_0] + Phosphate [cytosol_0] + ADP [cytosol_0]
   Genes: AAA278I18_CDS_1889 or AAA278I18_CDS_1887 or AAA278I18_CDS_1890

38. Uracil ion-coupled transport (rxn05197_c0), EC 2.A.40.-.-
   Uracil [extracellular_0] + H+ [extracellular_0] ⇌ Uracil [cytosol_0] + H+ [cytosol_0]
   Genes: AAA278I18_CDS_1503

39. Lead (Pb+2) ABC transporter (rxn10344_c0)
   ATP [cytosol_0] + H2O [cytosol_0] + Pb [cytosol_0] → H+ [cytosol_0] + Phosphate [cytosol_0] + ADP [cytosol_0] + Pb [extracellular_0]
   Genes: AAA278I18_CDS_1622

40. Gly-Phe ABC transporters (rxn12850_c0), EC 3.A.1.5.-
   Gly-Phe [extracellular_0] + ATP [cytosol_0] + H2O [cytosol_0] → Gly-Phe [cytosol_0] + Phosphate [cytosol_0] + ADP [cytosol_0]
   Genes: AAA278I18_CDS_1889 or AAA278I18_CDS_1887 or AAA278I18_CDS_1890

41. Urea transport via facilitate diffusion (rxn05667_c0)
   Urea [extracellular_0] ⇌ Urea [cytosol_0]
   Genes: unknown gene

42. Putrescine-ABC transport (rxn05163_c0), EC 3.6.3.31
   Putrescine [extracellular_0] + ATP [cytosol_0] + H2O [cytosol_0] → H+ [cytosol_0] + Putrescine [cytosol_0] + Phosphate [cytosol_0] + ADP [cytosol_0]
   Genes: unknown gene and AAA278I18_CDS_1001 and AAA278I18_CDS_1002 and unknown genes and AAA278I18_CDS_1003

43. Dipeptide transport via ABC system (ala-thr) (rxn05545_c0), EC 3.A.1.5.-
   ATP [cytosol_0] + H2O [cytosol_0] + ala-L-Thr-L [extracellular_0] → H+ [cytosol_0] + Phosphate [cytosol_0] + ala-L-Thr-L [cytosol_0] + ADP [cytosol_0]
   Genes: AAA278I18_CDS_1889 or AAA278I18_CDS_1887 or AAA278I18_CDS_1890

44. Dipeptide transport via ABC system (gly-pro-L) (rxn05538_c0), EC 3.A.1.5.-
   ATP [cytosol_0] + gly-pro-L [extracellular_0] + H2O [cytosol_0] → H+ [cytosol_0] + gly-pro-L [cytosol_0] + Phosphate [cytosol_0] + ADP [cytosol_0]
   Genes: AAA278I18_CDS_1889 or AAA278I18_CDS_1887 or AAA278I18_CDS_1890

45. allantoin transport in via proton symport (rxn05682_c0)
   Allantoin [extracellular_0] + H+ [extracellular_0] ⇌ Allantoin [cytosol_0] + H+ [cytosol_0]
   Genes: AAA278I18_CDS_1503

46. magnesium transport via ABC system (rxn10571_c0), EC 3.6.3.2, 7.2.2.m
   ATP [cytosol_0] + H2O [cytosol_0] + Mg [extracellular_0] → H+ [cytosol_0] + Phosphate [cytosol_0] + ADP [cytosol_0] + Mg [cytosol_0]
   Genes: unknown gene

47. Fe3+-ABC transport (rxn05195_c0), EC 3.6.3.30, 7.2.2.e
   fe3 [extracellular_0] + ATP [cytosol_0] + H2O [cytosol_0] → fe3 [cytosol_0] + H+ [cytosol_0] + Phosphate [cytosol_0] + ADP [cytosol_0]
   Genes: unknown gene

48. H2Ot5 (rxn05319_c0)
   H2O [cytosol_0] → H2O [extracellular_0]
   Genes: unknown gene

49. CO2 transport via diffusion (rxn05467_c0)
   CO2 [extracellular_0] ⇌ CO2 [cytosol_0]
   Genes: unknown gene

50. O2 transport via diffusion (rxn05468_c0)
   O2 [extracellular_0] ⇌ O2 [cytosol_0]
   Genes: unknown gene

51. D-Ribose ABC transport (rxn05160_c0), EC 3.6.3.17
   D-Ribose [extracellular_0] + ATP [cytosol_0] + H2O [cytosol_0] → H+ [cytosol_0] + D-Ribose [cytosol_0] + Phosphate [cytosol_0] + ADP [cytosol_0]
   Genes: unknown gene and AAA278I18_CDS_1243 and AAA278I18_CDS_1244 and AAA278I18_CDS_1440

52. D-ribose transport out via ABC system (rxn05644_c0), EC 3.A.1.2.-
   D-Ribose [cytosol_0] + ATP [cytosol_0] + H2O [cytosol_0] → H+ [cytosol_0] + D-Ribose [extracellular_0] + Phosphate [cytosol_0] + ADP [cytosol_0]
   Genes: unknown gene and AAA278I18_CDS_1243 and AAA278I18_CDS_1244 and AAA278I18_CDS_1440

53. Copper transport via ABC system (rxn10481_c0)
   Cu2+ [extracellular_0] + ATP [cytosol_0] + H2O [cytosol_0] → Cu2+ [cytosol_0] + H+ [cytosol_0] + Phosphate [cytosol_0] + ADP [cytosol_0]
   Genes: AAA278I18_CDS_1622

54. Copper export via ATPase (rxn05528_c0), EC 3.6.3.-, 3.6.3.4, 3.A.3.-.-
   Cu2+ [cytosol_0] + ATP [cytosol_0] + H2O [cytosol_0] → Cu2+ [extracellular_0] + H+ [cytosol_0] + Phosphate [cytosol_0] + ADP [cytosol_0]
   Genes: AAA278I18_CDS_1622